# De Novo Triacylglycerol Biosynthesis TG(20:0/i-24:0/a-15:0) (PW161749)

Organism: Bos taurus
Category: Metabolic
Propagated by homology from PW035304

## Description
A triglyceride (TG, triacylglycerol, TAG, or triacylglyceride) is an ester derived from glycerol and three fatty acids. Triglycerides are the main constituents of body fat in humans and other animals, as well as vegetable fat. They are also present in the blood to enable the bidirectional transference of adipose fat and blood glucose from the liver, and are a major component of human skin oils. (Wikipedia) De novo biosynthesis of triglycerides is also known as the phosphatidic acid pathway, and it is mainly associated with the liver and adipose tissue. All membrane-localized enzymes are coloured dark green in the image. First, dihydroxyacetone phosphate (or glycerone phosphate) from glycolysis is used by the cytosolic enzyme glycerol-3-phosphate dehydrogenase [NAD(+)] to synthesize sn-glycerol 3-phosphate. Second, the mitochondrial outer membrane enzyme glycerol-3-phosphate acyltransferase esterifies an acyl-group to the sn-1 position of sn-glycerol 3-phosphate to form 1-acyl-sn-glycerol 3-phosphate (lysophosphatidic acid or LPA). The next three steps are localized to the endoplasmic reticulum membrane. The enzyme 1-acyl-sn-glycerol-3-phosphate acyltransferase converts LPA into phosphatidic acid (1,2-diacyl-sn-glycerol 3-phosphate) by esterifying an acyl-group to the sn-2 position of the glycerol backbone. Next, magnesium-dependent phosphatidate phosphatase catalyzes the conversion of phosphatidic acid into diacylglycerol. Last, the enzyme diacylglycerol O-acyltransferase synthesizes triacylglycerol from diacylglycerol and a fatty acyl-CoA.

## Proteins
Glycerol-3-phosphate dehydrogenase [NAD(+)], cytoplasmic (GPD1, Q5EA88)

## Metabolites
Anteisopentadecanoyl-CoA; Coenzyme A; DG(20:0/i-24:0/0:0); Dihydroxyacetone phosphate; Eicosanoyl-CoA; Glycerol 3-phosphate; Hydrogen Ion; Isotetracosanoyl-CoA; LysoPA(20:0/0:0); NAD; NADH; PA(20:0/i-24:0); Phosphate; TG(20:0/i-24:0/a-15:0); Water

## Reactions among these elements
1. Dihydroxyacetone phosphate + NADH => Glycerol 3-phosphate + NAD; catalyst: Glycerol-3-phosphate dehydrogenase [NAD(+)], cytoplasmic (GPD1)
2. Eicosanoyl-CoA + Glycerol 3-phosphate => Coenzyme A + LysoPA(20:0/0:0); catalyst: Glycerol-3-phosphate acyltransferase (GNPAT)
3. LysoPA(20:0/0:0) + Isotetracosanoyl-CoA => Coenzyme A + PA(20:0/i-24:0); catalyst: 1-Acyl-sn-glycerol-3-phosphate acyltransferase (AGPAT1)
4. PA(20:0/i-24:0) + Water => DG(20:0/i-24:0/0:0) + Phosphate; catalyst: Phosphatidate phosphatase
5. DG(20:0/i-24:0/0:0) + Anteisopentadecanoyl-CoA => TG(20:0/i-24:0/a-15:0) + Coenzyme A; catalyst: Diacylglycerol O-acyltransferase